One subsystem of Path2Models BMID000000141309, a genome-scale metabolic model of Escherichia coli O157:H7 str. Sakai: 16 reactions and 25 genes.
The model assigns no subsystems; reactions are grouped by the KEGG pathway of their KEGG reaction, so a group may be only a fragment of its pathway. Arrows are two-way because the pipeline did not curate directions.

- ATP + L-aspartate(1-) ⇌ 4-phosphonato-L-aspartic acid(2-) + ADP in the intracellular. ATP:L-aspartate 4-phosphotransferase (EC 2.7.2.4), encoded by ECs0002 or ECs4869 or ECs5007 or MetaCyc_GJFA_5010_MONOMER. KEGG R00480.
- H(+) + 4-phosphonato-L-aspartic acid(2-) + NADPH ⇌ L-aspartate 4-semialdehyde + NADP(+) + phosphate in the intracellular. L-Aspartate-4-semialdehyde:NADP+ oxidoreductase (phosphorylating) (EC 1.2.1.11), encoded by ECs4278 or MetaCyc_GJFA_4248_MONOMER. KEGG R02291.
- H(+) + NADH(2-) + L-aspartate 4-semialdehyde ⇌ L-homoserine zwitterion + NAD(+) in the intracellular. L-Homoserine:NAD+ oxidoreductase (EC 1.1.1.3), encoded by ECs0002 or ECs4869. KEGG R01773.
- H(+) + L-aspartate 4-semialdehyde + NADPH ⇌ L-homoserine zwitterion + NADP(+) in the intracellular. L-homoserine:NADP+ oxidoreductase (EC 1.1.1.3), encoded by ECs0002 or ECs4869 or MetaCyc_GJFA_2_MONOMER. KEGG R01775.
- H(+) + NADPH + (S)-2,3-dihydrodipicolinate ⇌ (S)-2,3,4,5-tetrahydrodipicolinate(2-) + NADP(+) in the intracellular. 2,3,4,5-Tetrahydrodipicolinate:NADP+ oxidoreductase (EC 1.3.1.26), encoded by ECs0034. KEGG R04199.
- H(+) + NADH(2-) + (S)-2,3-dihydrodipicolinate ⇌ (S)-2,3,4,5-tetrahydrodipicolinate(2-) + NAD(+) in the intracellular. 2,3,4,5-Tetrahydrodipicolinate:NAD+ oxidoreductase (EC 1.3.1.26), encoded by ECs0034. KEGG R04198.
- H2O + (S)-2,3,4,5-tetrahydrodipicolinate(2-) + succinyl-CoA(5-) ⇌ CoA + L-2-succinylamino-6-oxoheptanedioate(3-) in the intracellular. Succinyl-CoA:2,3,4,5-tetrahydropyridine-2,6-dicarboxylate N-succinyltransferase (EC 2.3.1.117), encoded by ECs0168. KEGG R04365.
- L-2-succinylamino-6-oxoheptanedioate(3-) + L-glutamate ⇌ N-(3-carboxylatopropionyl)-LL-2,6-diaminopimelate(2-) + 2-oxoglutarate in the intracellular. N-Succinyl-L-2,6-diaminoheptanedioate:2-oxoglutarate amino-transferase (EC 2.6.1.17), encoded by ECs4210 or MetaCyc_GJFA_4180_MONOMER. KEGG R04475.
- succinate(2-) + (2S,6S)-2,6-diaminopimelic acid dizwitterion ⇌ N-(3-carboxylatopropionyl)-LL-2,6-diaminopimelate(2-) + H2O in the intracellular. N-Succinyl-LL-2,6-diaminoheptanedioate amidohydrolase (EC 3.5.1.18), encoded by ECs3334 or MetaCyc_GJFA_3295_MONOMER. KEGG R02734.
- H(+) + H2O + (S)-2,3,4,5-tetrahydrodipicolinate(2-) ⇌ (S)-2-amino-6-oxopimelate in the intracellular. R04336 (EC 3.5.99.-), no gene assigned. KEGG R04336.
- pyruvate + L-aspartate 4-semialdehyde ⇌ H(+) + H2O + (4S)-4-hydroxy-2,3,4,5-tetrahydro-(2S)-dipicolinate in the intracellular. L-aspartate-4-semialdehyde hydro-lyase [adding pyruvate and cyclizing; (2S,4S)-4-hydroxy-2,3,4,5-tetrahydrodipicolinate-forming] (EC 4.3.3.-, 4.3.3.7), encoded by ECs3340 or MetaCyc_GJFA_3302_MONOMER. KEGG R10147.
- H(+) + UDP-N-acetylmuramoyl-L-alanyl-D-glutamyl-6-carboxy-L-lysyl-D-alanyl-D-alanine + ADP + phosphate ⇌ UDP-N-acetylmuramoyl-L-alanyl-D-gamma-glutamyl-meso-2,6-diaminoheptanedioate(4-) + ATP + D-alanyl-D-alanine in the intracellular. UDP-N-acetylmuramoyl-L-alanyl-D-glutamyl-meso-2,6-diaminoheptanedioate:D-alanyl-D-alanine ligase(ADP-forming) (EC 6.3.2.10, 6.3.2.15), encoded by ECs0090 or MetaCyc_GJFA_88_MONOMER. KEGG R04617.
- H(+) + UDP-N-acetylmuramoyl-L-alanyl-D-gamma-glutamyl-meso-2,6-diaminoheptanedioate(4-) + ADP + phosphate ⇌ ATP + meso-2,6-diaminopimelic acid dizwitterion + UDP-N-acetylmuramoyl-L-alanyl-D-glutamate(4-) in the intracellular. UDP-N-acetylmuramoyl-L-alanyl-D-glutamate:(L)-meso-2,6-diaminoheptanedioate gamma-ligase (ADP-forming) (EC 6.3.2.13), encoded by ECs0089 or MetaCyc_GJFA_87_MONOMER. KEGG R02788.
- (2S,6S)-2,6-diaminopimelic acid dizwitterion ⇌ meso-2,6-diaminopimelic acid dizwitterion in the intracellular. LL-2,6-Diaminoheptanedioate 2-epimerase (EC 5.1.1.7), encoded by ECs4739 or MetaCyc_GJFA_4721_MONOMER. KEGG R02735.
- H(+) + meso-2,6-diaminopimelic acid dizwitterion ⇌ CO(2) + L-lysinium(1+) in the intracellular. meso-2,6-diaminoheptanedioate carboxy-lyase (L-lysine-forming) (EC 4.1.1.20), encoded by ECs3695 or MetaCyc_GJFA_3663_MONOMER. KEGG R00451.
- H2O + but-1-ene-1,2,4-tricarboxylate ⇌ (2R)-homocitrate in the intracellular. 2-Hydroxybutane-1,2,4-tricarboxylate hydro-lyase (EC 4.2.1.114, 4.2.1.36, 4.2.1.79), encoded by ECs0799 or ECs1849. KEGG R03444.

Subsystem: Lysine biosynthesis